Salmonella_enterica_subsp._enterica_serovar_Typhimurium_str._LT2_SEED_model (yw595/SEED): Arginine and proline metabolism
Organism: Salmonella enterica subsp. enterica serovar Typhimurium str. LT2
30 reactions and 29 genes.
The model file names no subsystems; reactions are grouped by the subsystem or pathway that their identifiers have in BiGG, VMH, KEGG or MetaCyc, so a group may be only a fragment of its pathway.

reaction | equation | compartment | EC | gene rule | PMID
rxn00405: L-Arginine carboxy-lyase | L-Arginine + H+ → CO2 + Agmatine | cytosol | 4.1.1.19 | (peg.3271) or (peg.4518) | -
rxn00858: Agmatine amidinohydrolase | H2O + Agmatine ⇌ Urea + Putrescine | cytosol | 3.5.3.11 | peg.3261 | -
rxn00560: Urea:carbon-dioxide ligase (ADP-forming) | ATP + Urea + H2CO3 → ADP + Phosphate + H+ + Allophanate | cytosol | 6.3.4.6 | AUTOCOMPLETION | -
rxn00002: Urea-1-carboxylate amidohydrolase | H2O + 3 H+ + Allophanate → 2 CO2 + 2 NH3 | cytosol | 3.5.1.54 | peg.744 and peg.745 | -
rxn00856: putrescine:2-oxoglutarate aminotransferase | 2-Oxoglutarate + Putrescine ⇌ L-Glutamate + 4-Aminobutanal | cytosol | 2.6.1.29 | peg.3414 | -
rxn00179: ATP:L-glutamate 5-phosphotransferase | ATP + L-Glutamate + H+ ⇌ ADP + L-Glutamyl 5-phosphate | cytosol | 2.7.2.11 | peg.342 | -
rxn02373: L-Glutamate-5-semialdehyde:NADP+ 5-oxidoreductase (phosphorylationg) | NADPH + L-Glutamyl 5-phosphate → NADP + Phosphate + L-Glutamate5-semialdehyde | cytosol | 1.2.1.41 | peg.343 | -
rxn00183: L-Glutamate 5-semialdehyde:NAD+ oxidoreductase | H2O + NAD + L-Glutamate5-semialdehyde ⇌ NADH + L-Glutamate + 2 H+ | cytosol | 1.5.1.12 | peg.1189 and peg.1190 | -
rxn02944: N2-succinyl-L-ornithine:2-oxoglutarate 5-aminotransferase | 2-Oxoglutarate + N2-Succinyl-L-ornithine ⇌ L-Glutamate + N-Succinyl-L-glutamate 5-semialdehyde | cytosol | 2.6.1.81 | peg.1385 | -
rxn01637: N2-Acetyl-L-ornithine:2-oxoglutarate aminotransferase | 2-Oxoglutarate + N-Acetylornithine ⇌ L-Glutamate + 2-Acetamido-5-oxopentanoate | cytosol | 2.6.1.11 | peg.3665 | -
rxn00192: Acetyl-CoA:L-glutamate N-acetyltransferase | Acetyl-CoA + L-Glutamate → CoA + H+ + N-Acetyl-L-glutamate | cytosol | 2.3.1.1 | peg.3166 | -
rxn01917: ATP:N-acetyl-L-glutamate 5-phosphotransferase | ATP + H+ + N-Acetyl-L-glutamate ⇌ ADP + n-acetylglutamyl-phosphate | cytosol | 2.7.2.8 | peg.4344 | -
rxn02465: N-Acetyl-L-glutamate-5-semialdehyde:NADP+ 5-oxidoreductase | NADPH + n-acetylglutamyl-phosphate → NADP + Phosphate + 2-Acetamido-5-oxopentanoate | cytosol | 1.2.1.38 | peg.4343 | -
rxn00291: N-succinyl-L-glutamate amidohydrolase | H2O + N-Succinyl-L-glutamate ⇌ L-Glutamate + Succinate | cytosol | 3.5.1.96 | peg.1389 | -
rxn03422: N-succinyl-L-glutamate 5-semialdehyde:NAD+ oxidoreductase | H2O + NAD + N-Succinyl-L-glutamate 5-semialdehyde ⇌ NADH + 2 H+ + N-Succinyl-L-glutamate | cytosol | 1.2.1.71 | peg.1387 | -
rxn02374: L-glutamate 5-semialdehyde dehydratase (spontaneous) | L-Glutamate5-semialdehyde → H2O + H+ + 1-Pyrroline-5-carboxylate | cytosol | - | none (spontaneous) | -
rxn00929: L-Proline:NAD+ 5-oxidoreductase | NAD + L-Proline ⇌ NADH + H+ + 1-Pyrroline-5-carboxylate | cytosol | 1.5.1.2 | peg.410 | -
rxn09188: Proline dehydrogenase | FAD + L-Proline ⇌ FADH2 + 1-Pyrroline-5-carboxylate | cytosol | 1.5.99.8 | peg.1189 and peg.1190 | -
rxn00931: L-Proline:NADP+ 5-oxidoreductase | NADP + L-Proline ⇌ NADPH + H+ + 1-Pyrroline-5-carboxylate | cytosol | 1.5.1.2 | peg.410 | -
rxn01459: 4-Aminobutyraldehyde:NAD+ oxidoreductase | H2O + NADP + 4-Aminobutanal ⇌ NADPH + 2 H+ + GABA | cytosol | 1.2.1.3 | peg.3315 | -
rxn01851: 4-aminobutanal:NAD+ 1-oxidoreductase | H2O + NAD + 4-Aminobutanal ⇌ NADH + 2 H+ + GABA | cytosol | 1.2.1.3 | (peg.1688) or (peg.3315) | -
rxn00601: succinyl-CoA:L-arginine N2-succinyltransferase | L-Arginine + Succinyl-CoA → CoA + H+ + N2-Succinyl-L-arginine | cytosol | 2.3.1.109 | peg.1386 | -
rxn02927: N2-succinyl-L-arginine iminohydrolase (decarboxylating) | 2 H2O + 2 H+ + N2-Succinyl-L-arginine → CO2 + 2 NH3 + N2-Succinyl-L-ornithine | cytosol | 3.5.3.23 | peg.1388 | -
rxn00395: L-Arginine iminohydrolase | H2O + L-Arginine → NH3 + Citrulline | cytosol | 3.5.3.6 | peg.4701 | -
rxn01019: Carbamoyl-phosphate:L-ornithine carbamoyltransferase | Ornithine + Carbamoylphosphate ⇌ Phosphate + 2 H+ + Citrulline | cytosol | 2.1.3.3 | peg.4698 and peg.4704 | -
rxn00469: N2-Acetyl-L-ornithine amidohydrolase | H2O + N-Acetylornithine ⇌ Acetate + Ornithine | cytosol | 3.5.1.16 | peg.4342 | -
rxn00470: L-Ornithine carboxy-lyase | Ornithine + H+ → CO2 + Putrescine | cytosol | 4.1.1.17 | (peg.3300) or (peg.733) | -
rxn00932: L-Proline,2-oxoglutarate:oxygen oxidoreductase (4-hydroxylating) | O2 + 2-Oxoglutarate + L-Proline → CO2 + Succinate + trans-4-Hydroxy-L-proline | cytosol | 1.14.11.2 | AUTOCOMPLETION | -
rxn02359: trans-4-Hydroxy-L-proline:NAD+ oxidoreductase | FAD + trans-4-Hydroxy-L-proline ⇌ FADH2 + 3-Hydroxy-L-1-pyrroline-5-carboxylate | cytosol | 1.5.1.12 | peg.1189 and peg.1190 | -
rxn03071: L-1-Pyrroline-3-hydroxy-5-carboxylate:NAD+ oxidoreductase | 2 H2O + NAD + 3-Hydroxy-L-1-pyrroline-5-carboxylate ⇌ NADH + H+ + 4-Hydroxy-L-glutamate | cytosol | 1.5.1.12 | AUTOCOMPLETION | -